# Sulfur cycle - Afipia carboxydohydrogena
KEGG pathway pcax01320
Organism: Afipia carboxydohydrogena (Prokaryotes > Bacteria > Alphaproteobacteria > Afipia)
Projected from a reference pathway through KEGG orthologs, so not all of it need apply to this organism.
Class: Pathway map

[Assimilatory sulfate reduction, sulfate => H2S (module M00176, complete in this genome)]
1) Sulfate => Adenylyl sulfate. ATP + Sulfate <=> Diphosphate + Adenylyl sulfate (R00529, EC 2.7.7.4). Catalysed by bifunctional enzyme CysN/CysC: cysC (AFIC_000611); sulfate adenylyltransferase subunit 2: AFIC_000612.
2) Adenylyl sulfate => 3'-Phosphoadenylyl sulfate. ATP + Adenylyl sulfate <=> ADP + 3'-Phosphoadenylyl sulfate (R00509, EC 2.7.1.25). Catalysed by bifunctional enzyme CysN/CysC: cysC.
3) 3'-Phosphoadenylyl sulfate => Sulfite. Thioredoxin + 3'-Phosphoadenylyl sulfate <=> Thioredoxin disulfide + Sulfite + Adenosine 3',5'-bisphosphate (R02021, EC 1.8.4.8). Catalysed by phosphoadenosine phosphosulfate reductase: AFIC_000615.
4) Sulfite => Hydrogen sulfide. Hydrogen sulfide + 3 NADP+ + 3 H2O <=> Sulfite + 3 NADPH + 3 H+ (R00858, EC 1.8.1.2). Catalysed by sulfite reductase (NADPH) flavoprotein alpha-component: AFIC_001711, AFIC_003154; sulfite reductase (NADPH) hemoprotein beta-component: AFIC_003153.

[Further reactions]
* Thiosulfate => Tetrathionate. 2 Thiosulfate + 2 Ferricytochrome c <=> Tetrathionate + 2 Ferrocytochrome c (R00029, EC 1.8.2.2). Catalysed by thiosulfate dehydrogenase: AFIC_001858.
* Thiosulfate => Sulfate. Thiosulfate + 5 H2O + 8 Ferricytochrome c <=> 2 Sulfate + 8 Ferrocytochrome c + 10 H+ (R10151). Catalysed by L-cysteine S-thiosulfotransferase: soxA (AFIC_002255); L-cysteine S-thiosulfotransferase: soxX (AFIC_002258); S-sulfosulfanyl-L-cysteine sulfohydrolase: soxB (AFIC_002253); sulfane dehydrogenase subunit SoxC: soxC (AFIC_002260), soxC (AFIC_002868), soxC (AFIC_002870); sulfur-oxidizing protein SoxY: soxY (AFIC_002257); sulfur-oxidizing protein SoxZ: soxZ (AFIC_002256), soxZ (AFIC_002263); S-disulfanyl-L-cysteine oxidoreductase SoxD: AFIC_002259, AFIC_002867, AFIC_002869.
* Hydrogen sulfide => L-Cysteine. O-Acetyl-L-serine + Hydrogen sulfide <=> L-Cysteine + Acetate (R00897, EC 2.5.1.47). Catalysed by cysteine synthase: cysK (AFIC_000769), cysK (AFIC_001674), AFIC_001770.

[Modules complete in this genome]
* Cysteine biosynthesis, serine => cysteine (M00021)
* Assimilatory sulfate reduction, sulfate => H2S (M00176)
* Sulfur oxidation, SOX system, thiosulfate => sulfate (M00595)
